One subsystem of R_bromii_L263 (cumbof/muODE), a genome-scale metabolic model of an organism or community that the file does not name: 13 reactions and 4 genes.

- H2O [cytosol] + ATP [cytosol] + LACT [extracellular space] → Phosphate [cytosol] + H+ [cytosol] + ADP [cytosol] + LACT [cytosol]. ATP phosphohydrolase (disaccharide-importing) (EC 3.6.3.18), encoded by NZ_DS480312_1_83 or NZ_DS480322_1_163 or NZ_DS480327_1_34.
- H2O + LACT → D-Glucose + Galactose in the cytosol. Lactose galactohydrolase (EC 3.2.1.108), encoded by NZ_DS480320_1_12.
- H2O + LACT → Galactose + ALPHA-D-GLUCOSE in the cytosol. Lactose galactohydrolase (EC 3.2.1.108), encoded by NZ_DS480320_1_12.
- H2O + LACT → beta D-Galactose + ALPHA-D-GLUCOSE in the cytosol. Lactose galactohydrolase (EC 3.2.1.108), encoded by NZ_DS480320_1_12.
- H2O + LACT → beta-D-Glucose + beta D-Galactose in the cytosol. Lactase (EC 3.2.1.108), encoded by NZ_DS480320_1_12.
- H2O [cytosol] + ATP [cytosol] + Amylotriose [extracellular space] → Phosphate [cytosol] + H+ [cytosol] + ADP [cytosol] + Amylotriose [cytosol]. ATP phosphohydrolase (disaccharide-importing) (EC 7.5.2.1), encoded by NZ_DS480312_1_83 or NZ_DS480322_1_163 or NZ_DS480327_1_34.
- H2O [cytosol] + ATP [cytosol] + Maltoheptaose [extracellular space] → Phosphate [cytosol] + H+ [cytosol] + ADP [cytosol] + Maltoheptaose [cytosol]. ATP phosphohydrolase (disaccharide-importing) (EC 7.5.2.2), encoded by NZ_DS480312_1_83 or NZ_DS480322_1_163.
- H2O [cytosol] + ATP [cytosol] + TRHL [extracellular space] → Phosphate [cytosol] + H+ [cytosol] + ADP [cytosol] + TRHL [cytosol]. ATP phosphohydrolase (disaccharide-importing) (EC 3.6.3.18), encoded by NZ_DS480312_1_83 or NZ_DS480322_1_163.
- H2O [cytosol] + ATP [cytosol] + Stachyose [extracellular space] → Phosphate [cytosol] + H+ [cytosol] + ADP [cytosol] + Stachyose [cytosol]. ATP phosphohydrolase (disaccharide-importing) (EC 3.6.3.18), encoded by NZ_DS480312_1_83 or NZ_DS480322_1_163 or NZ_DS480327_1_34.
- H2O [cytosol] + ATP [cytosol] + beta-Lactose [extracellular space] → Phosphate [cytosol] + H+ [cytosol] + ADP [cytosol] + beta-Lactose [cytosol]. ATP phosphohydrolase (lbeta-lactose importing) (EC 7.5.2.2), encoded by NZ_DS480312_1_83 or NZ_DS480322_1_163.
- H2O + beta-Lactose → beta-D-Glucose + beta D-Galactose in the cytosol. Lactose galactohydrolase (EC 3.2.1.108), encoded by NZ_DS480320_1_12.
- H2O + beta-Lactose → D-Glucose + Galactose in the cytosol. Lactose galactohydrolase (EC 3.2.1.108), encoded by NZ_DS480320_1_12.
- H2O [cytosol] + ATP [cytosol] + Lacto-N-biose [extracellular space] → Phosphate [cytosol] + H+ [cytosol] + ADP [cytosol] + Lacto-N-biose [cytosol]. Lacto-N-biose ABC transporter (EC 7.5.2.2), encoded by NZ_DS480312_1_83 or NZ_DS480322_1_163.

Genes: NZ_DS480320_1_12, NZ_DS480312_1_83, NZ_DS480322_1_163, NZ_DS480327_1_34

Subsystem: LNT-DEGRADATION